Thiamine metabolism - Dokdonia sp. Dokd-P16
KEGG pathway dod00730
Organism: Dokdonia sp. Dokd-P16 (Prokaryotes > Bacteria > Bacteroidota > Dokdonia)
Genes are placed on KEGG's reference pathway by orthology. The organism may not use every step.
Class: Metabolism > Metabolism of cofactors and vitamins

[Thiamine biosynthesis, prokaryotes, AIR (+ DXP/tyrosine) => TMP/TPP (module M00127, partly present)]
(1) Sulfur-carrier protein => Adenylyl-[sulfur-carrier protein]. Reaction R07459. No gene is listed for this step.
(2) Adenylyl-[sulfur-carrier protein] => Thiocarboxy-[sulfur-carrier protein]. Reaction R07461. No gene is listed for this step.
(3) New starting compound: L-Tyrosine => Iminoglycine. L-Tyrosine + S-Adenosyl-L-methionine + Reduced acceptor <=> Iminoglycine + 4-Cresol + 5'-Deoxyadenosine + L-Methionine + Acceptor (R10246, EC 4.1.99.19). Catalysed by 2-iminoacetate synthase: thiH (DCS32_13930).
(4) 1-Deoxy-D-xylulose 5-phosphate + Iminoglycine + Thiocarboxy-[sulfur-carrier protein] => 2-[(2R,5Z)-2-Carboxy-4-methylthiazol-5(2H)-ylidene]ethyl phosphate. 1-Deoxy-D-xylulose 5-phosphate + Iminoglycine + Thiocarboxy-[sulfur-carrier protein] <=> 2-[(2R,5Z)-2-Carboxy-4-methylthiazol-5(2H)-ylidene]ethyl phosphate + Sulfur-carrier protein + 2 H2O (R10247, EC 2.8.1.10). Catalysed by thiazole synthase: DCS32_13935.
(5) 2-[(2R,5Z)-2-Carboxy-4-methylthiazol-5(2H)-ylidene]ethyl phosphate => 2-(2-Carboxy-4-methylthiazol-5-yl)ethyl phosphate. Reaction R09977. No gene is listed for this step.
(6) New starting compound: Aminoimidazole ribotide => 4-Amino-2-methyl-5-(phosphooxymethyl)pyrimidine. Aminoimidazole ribotide + S-Adenosyl-L-methionine <=> 4-Amino-2-methyl-5-(phosphooxymethyl)pyrimidine + 5'-Deoxyadenosine + L-Methionine + Formate + CO (R03472, EC 4.1.99.17). Catalysed by phosphomethylpyrimidine synthase: DCS32_13955.
(7) 4-Amino-2-methyl-5-(phosphooxymethyl)pyrimidine => 4-Amino-5-hydroxymethyl-2-methylpyrimidine diphosphate. ATP + 4-Amino-2-methyl-5-(phosphooxymethyl)pyrimidine <=> ADP + 4-Amino-5-hydroxymethyl-2-methylpyrimidine diphosphate (R04509, EC 2.7.4.7). Catalysed by hydroxymethylpyrimidine/phosphomethylpyrimidine kinase: DCS32_13945.
(8) 4-Amino-5-hydroxymethyl-2-methylpyrimidine diphosphate + 2-(2-Carboxy-4-methylthiazol-5-yl)ethyl phosphate => Thiamin monophosphate. 4-Amino-5-hydroxymethyl-2-methylpyrimidine diphosphate + 2-(2-Carboxy-4-methylthiazol-5-yl)ethyl phosphate <=> Thiamin monophosphate + Diphosphate + CO2 (R10712, EC 2.5.1.3). Catalysed by thiamine-phosphate pyrophosphorylase: thiE (DCS32_13895), thiE (DCS32_13940), DCS32_13950, DCS32_07520.
(9) Thiamin monophosphate => Thiamin diphosphate. ATP + Thiamin monophosphate <=> ADP + Thiamin diphosphate (R00617, EC 2.7.4.16). Catalysed by thiamine-monophosphate kinase: thiL (DCS32_04420).

[Thiamine salvage pathway, HMP/HET => TMP (module M00899, partly present)]
(1) 5-(2-Hydroxyethyl)-4-methylthiazole => 4-Methyl-5-(2-phosphooxyethyl)thiazole. Reaction R04448. No gene is listed for this step.
(2) New starting compound: 4-Amino-5-hydroxymethyl-2-methylpyrimidine => 4-Amino-2-methyl-5-(phosphooxymethyl)pyrimidine. ATP + 4-Amino-5-hydroxymethyl-2-methylpyrimidine <=> ADP + 4-Amino-2-methyl-5-(phosphooxymethyl)pyrimidine (R03471, EC 2.7.1.49). Catalysed by hydroxymethylpyrimidine/phosphomethylpyrimidine kinase: DCS32_13945.
(3) 4-Amino-2-methyl-5-(phosphooxymethyl)pyrimidine => 4-Amino-5-hydroxymethyl-2-methylpyrimidine diphosphate. Reaction R04509 (DCS32_13945), as in step 7 of module M00127.
(4) 4-Amino-5-hydroxymethyl-2-methylpyrimidine diphosphate + 4-Methyl-5-(2-phosphooxyethyl)thiazole => Thiamin monophosphate. 4-Amino-5-hydroxymethyl-2-methylpyrimidine diphosphate + 4-Methyl-5-(2-phosphooxyethyl)thiazole <=> Diphosphate + Thiamin monophosphate (R03223, EC 2.5.1.3). Catalysed by thiamine-phosphate pyrophosphorylase: thiE, DCS32_13950, DCS32_07520.

[Further reactions]
* Glycine => Iminoglycine. Glycine + Oxygen <=> Iminoglycine + Hydrogen peroxide (R07463, EC 1.4.3.19). Catalysed by glycine oxidase: DCS32_03435.
* Thiamin monophosphate => Thiamine. Thiamin monophosphate + H2O <=> Thiamine + Orthophosphate (R02135, EC 3.1.3.1, 3.1.3.100). Catalysed by alkaline phosphatase: DCS32_09240; ribosome biogenesis GTPase / thiamine phosphate phosphatase: rsgA (DCS32_09570).
* Thiamin diphosphate => Thiamin monophosphate. Thiamin diphosphate + H2O <=> Thiamin monophosphate + Orthophosphate (R00615, EC 3.6.1.-). Catalysed by ribosome biogenesis GTPase / thiamine phosphate phosphatase: rsgA.
* Thiamin diphosphate => Thiamin triphosphate. Thiamin diphosphate + ADP <=> Thiamin triphosphate + AMP (R11319, EC 2.7.4.3). Catalysed by adenylate kinase: DCS32_09330.
* D-Glyceraldehyde 3-phosphate + Pyruvate => 1-Deoxy-D-xylulose 5-phosphate. Pyruvate + D-Glyceraldehyde 3-phosphate <=> 1-Deoxy-D-xylulose 5-phosphate + CO2 (R05636, EC 2.2.1.7). Catalysed by 1-deoxy-D-xylulose-5-phosphate synthase: DCS32_04330.
* [Enzyme]-cysteine + L-Cysteine => [Enzyme]-S-sulfanylcysteine. [Enzyme]-cysteine + L-Cysteine <=> [Enzyme]-S-sulfanylcysteine + L-Alanine (R07460, EC 2.8.1.7). Catalysed by cysteine desulfurase: DCS32_01110.
